One subsystem of GCF_023008265.1 (pascalaldo/bigg_models_data), a genome-scale metabolic model of an organism or community that the file does not name: 22 reactions and 2 genes.
The model file names no subsystems; reactions are grouped by the subsystem or pathway that their identifiers have in BiGG, VMH, KEGG or MetaCyc, so a group may be only a fragment of its pathway.

- CO2 [extracellular space] ⇌ CO2 [periplasm]. CO2 transport via diffusion (extracellular to periplasm), spontaneous (no gene). MetaNetX MNXR96810.
- Fe2+ [extracellular space] ⇌ Fe2+ [periplasm]. Iron (II) transport via diffusion (extracellular to periplasm), encoded by CLOINNGCF_023008265_20405. Rhea 28486, 28487; MetaNetX MNXR99505.
- H2O [extracellular space] ⇌ H2O [periplasm]. H2O transport via diffusion (extracellular to periplasm), spontaneous (no gene). Rhea 29667, 29668; MetaNetX MNXR98641.
- Methanol [extracellular space] ⇌ Methanol [periplasm]. Methanol transport via diffusion (extracellular to periplasm), spontaneous (no gene). Rhea 34871, 34872; MetaNetX MNXR101464.
- Magnesium [extracellular space] ⇌ Magnesium [periplasm]. Magnesium (Mg+2) transport via diffusion (extracellular to periplasm), encoded by CLOINNGCF_023008265_11325. Rhea 29827, 29828; MetaNetX MNXR101507.
- Ammonium [extracellular space] ⇌ Ammonium [periplasm]. Ammonia transport via diffusion (extracellular to periplasm), spontaneous (no gene). Rhea 28747, 28748; MetaNetX MNXR101950.
- O2 [extracellular space] ⇌ O2 [periplasm]. Oxygen transport via diffusion (extracellular to periplasm), spontaneous (no gene). MetaNetX MNXR102090.
Boundary reactions, extracellular space, both ways: Adenine; 2-Aminoethylphosphonate; N-Acetyl-D-glucosamine(anhydrous)N-Acetylmuramic acid; Cadmium; D-Fructose; D Galactosamine C6H13NO5; Beta D-Galactose; Hypoxanthine; L-alanine-L-glutamate; 2(alpha-D-Mannosyl)-D-glycerate; D-Mannitol; L-Prolinylglycine; Selenate; Trehalose; Urea.

Subsystem: Transport, Outer Membrane Porin